JX_bin_8_pep (JianfengLiu1/Biohydrogen_GEMs_iMeta): Selenoamino acid metabolism
Organism: an organism or community that the file does not name
4 reactions and 2 genes.
The model file names no subsystems; reactions are grouped by the subsystem or pathway that their identifiers have in BiGG, VMH, KEGG or MetaCyc, so a group may be only a fragment of its pathway.

reaction | equation | compartment | EC | gene rule | PMID
Se-Adenosylselenohomocysteine hydrolase | H2O + Se-Adenosylselenohomocysteine -> Adenosine + Selenohomocysteine | cytosol | 3.3.1.1 | JX_bin_8_GM000117 | -
Se-Adenosylselenohomocysteine hydrolase | H2O + Se-Adenosylselenohomocysteine <-> Adenosine + Selenohomocysteine | cytosol | 3.3.1.1 | - | -
O3-Acetyl-L-serine acetate-lyase (adding hydrogen sulfide), cytosol | O-Acetyl-L-serine + Selenide -> Acetate + Selenocysteine | cytosol | 2.5.1.47 | JX_bin_8_GM000226 | -
Selenocysteine lyase (nadph) | NADPH + Selenocysteine -> L-Alanine + NADP+ + Selenide | cytosol | - | - | -

Genes: JX_bin_8_GM000226, JX_bin_8_GM000117